1946696.0 (lanl/friendlyNets): glycine biosynthesis II
Organism: Lachnoclostridium sp. UBA6475
3 reactions.
The model file names no subsystems; reactions are grouped by the subsystem or pathway that their identifiers have in BiGG, VMH, KEGG or MetaCyc, so a group may be only a fragment of its pathway.

- DIHYDROLIPOYL-GCVH + NAD => PROTEIN-LIPOYLLYSINE + NADH + H+ in the cytosol. RXN-8629 (EC 1.8.1.4), no gene assigned.
- Glycine + H+ + PROTEIN-LIPOYLLYSINE => CO2 + AMINOMETHYLDIHYDROLIPOYL-GCVH in the cytosol. glycine:H-protein-lipoyllysine oxidoreductase (decarboxylating, acceptor-amino-methylating) (EC 1.4.4.2), no gene assigned.
- AMINOMETHYLDIHYDROLIPOYL-GCVH + Tetrahydrofolate => NH3 + 5-10-Methylenetetrahydrofolate + DIHYDROLIPOYL-GCVH in the cytosol. [protein]-8-S-aminomethyldihydrolipoyllysine:tetrahydrofolate aminomethyltransferase (ammonia-forming) (EC 2.1.2.10), no gene assigned.